AGORA2 Bacillus atrophaeus str Dugway: Pentose and glucuronate interconversions
Organism: Bacillus atrophaeus str Dugway
24 reactions and 47 genes.

reaction | equation | compartment | EC | gene rule | PMID
25DOPOX: 2,5-dioxopentanoate:NADP+ 5-oxidoreductase | 2,5-Dioxopentanoate + H2O + NADP+ ⇌ 2-Oxoglutarate + 2 H+ + NADPH | cytosol | 1.2.1.3, 1.2.1.26 | BATR_RS07510 | -
A5PISO: arabinose-5-phosphate isomerase | D-ribulose 5-phosphate(2-) ⇌ D-Arabinose 5-phosphate | cytosol | 5.3.1.13 | BATR_RS17395 | -
ABTOXy: L-arabinitol:NADP oxidoreductase | L-arabinitol + NADP+ ⇌ L-arabinose + H+ + NADPH | cytosol | 1.1.1.21 | BATR_RS10770 or BATR_RS04105 | -
ARAI: L-arabinose isomerase | L-arabinose ⇌ L-Ribulose | cytosol | 5.3.1.4 | (BATR_RS10625 or WP_003325151.1) or (BATR_RS01625 or BATR_RS18355 or WP_003326683.1) | -
ALTRH: altronate hydrolase | D-Altronate → 2-Dehydro-3-deoxy-D-gluconate + H2O | cytosol | 4.2.1.7 | WP_003327480.1 or BATR_RS08050 | -
DDGLK: 2-dehydro-3-deoxygluconokinase | 2-Dehydro-3-deoxy-D-gluconate + ATP → 2-Dehydro-3-deoxy-D-gluconate 6-phosphate + ADP + H+ | cytosol | 2.7.1.178, 2.7.1.45 | BATR_RS17385 or BATR_RS15800 | -
DGC3D2: 2-deoxy-D-gluconate 3-dehydrogenase | 2-Dehydro-3-deoxy-D-gluconate + NAD+ ⇌ 2,5-Diketo-3-deoxy-D-gluconate + H+ + NADH | cytosol | - | BATR_RS17400 or WP_003325669.1 | -
DOGDH: 2-deoxy-D-gluconate 3-dehydrogenase | 2-Deoxy-D-gluconate + NAD+ ⇌ 3-Dehydro-2-deoxy-D-gluconate + H+ + NADH | cytosol | - | WP_003325669.1 or BATR_RS17400 | -
DRIBI: D ribose aldose ketose isomerase | D-ribose ⇌ D-ribulose | cytosol | - | BATR_RS17655 | -
GDPGE: GDP-L-gulose-epimerase | GDP-L-gulose ⇌ GDP-L-galactose | cytosol | - | BATR_RS14305 | -
GDPGALP: GDP-L-galactose phosphorylase | phosphate + GDP-L-galactose ⇌ D-galactopyranose 1-phosphate + GDP + H+ | cytosol | - | WP_003325631.1 | -
GLACOR: L-Galactono-1,4-lactone:oxygen 3-oxidoreductase | L-Galactono-1,4-lactone + O2 ⇌ L-ascorbate + Hydrogen peroxide + H+ | cytosol | - | WP_003327732.1 | -
GLHAH: D-Galactono-1,4-lactone hydroxyacylhydrolase | gamma-D-Galactonolactone + H2O ⇌ D-Galactonate + H+ | cytosol | - | pth | -
GLRNTPT: ATP:D-galacturonate 1-phosphotransferase | ATP + D-Galacturonate ⇌ ADP + D-Galacturonate 1-phosphate | cytosol | - | udk | -
GUI1: glucuronate isomerase (D-glucuronate) | D-glucuronate ⇌ D-Fructuronate | cytosol | 5.3.1.12 | (WP_003327484.1 or BATR_RS08030) or WP_003326781.1 | -
GUI2: glucuronate isomerase (D-galacturonate) | D-Galacturonate ⇌ D-Tagaturonate | cytosol | 5.3.1.12 | (WP_003327484.1 or BATR_RS08030) or WP_003326781.1 | -
TAGURr: tagaturonate reductase | D-Altronate + NAD+ ⇌ H+ + NADH + D-Tagaturonate | cytosol | 1.1.1.58 | WP_003327481.1 or BATR_RS08045 | -
RB5PE: L-ribulose-5-phosphate 3-epimerase | L-Ribulose 5-phosphate ⇌ L-Xylulose 5-phosphate | cytosol | 5.1.3.22, 5.-.-.- | 882453.3.2086_38.peg or 882453.3.2571_38.peg | -
RBP4E: L-ribulose-phosphate 4-epimerase | L-Ribulose 5-phosphate ⇌ D-xylulose 5-phosphate(2-) | cytosol | 5.1.3.4 | WP_003325155.1 or BATR_RS10615 | -
RMK2: Rhamnulokinase | ATP + L-xylulose ⇌ ADP + H+ + L-Xylulose 1-phosphate | cytosol | 2.7.1.5 | WP_004429941.1 or BATR_RS00195 | -
UDPAGANTE: UDP-N-acetyl-D-glucosaminuronate 4-epimerase | UDP-N-acetyl-D-glucosaminouronate ⇌ UDP-N-acetyl-D-galactosaminuronic acid | cytosol | - | BATR_RS14305 | -
UDPGDr: UDPglucoseNAD+ oxidoreductase | H2O + 2 NAD+ + UDPglucose ⇌ 3 H+ + 2 NADH + UDP-D-glucuronate | cytosol | 1.1.1.22 | BATR_RS19195 or BATR_RS12250 or BATR_RS20570 or BATR_RS20580 or WP_013390668.1 or WP_003326876.1 or WP_003326627.1 or BATR_RS20575 or BATR_RS18450 | -
UDPGE: UDPglucuronate 4-epimerase | UDP-D-glucuronate ⇌ UDPgalacturonate | cytosol | - | WP_003326273.1 or BATR_RS06040 or WP_003325516.1 | -
XYLI1: xylose isomerase | aldehydo-D-xylose ⇌ D-xylulose | cytosol | 5.3.1.5 | WP_003328038.1 or (BATR_RS00100 or AAHT65_RS01490) | -

Genes: BATR_RS07510, BATR_RS17395, BATR_RS10770, BATR_RS04105, WP_003327480.1, BATR_RS08050, BATR_RS10625, WP_003325151.1, BATR_RS01625, BATR_RS18355, WP_003326683.1, BATR_RS17385, BATR_RS15800, BATR_RS17400, WP_003325669.1, BATR_RS17655, WP_003325631.1, BATR_RS14305, WP_003327732.1, pth, udk, WP_003327484.1, BATR_RS08030, WP_003326781.1, 882453.3.2086_38.peg, 882453.3.2571_38.peg, WP_003325155.1, BATR_RS10615, WP_004429941.1, BATR_RS00195, WP_003327481.1, BATR_RS08045, BATR_RS19195, BATR_RS12250, BATR_RS20570, BATR_RS20580, WP_013390668.1, WP_003326876.1, WP_003326627.1, BATR_RS20575, BATR_RS18450, WP_003326273.1, BATR_RS06040, WP_003325516.1, WP_003328038.1, BATR_RS00100, AAHT65_RS01490